# Cardiolipin Biosynthesis CL(8:0/i-14:0/i-22:0/a-25:0) (SMP0497527)

Organism: Mus musculus
Category: Metabolite Pathway / Metabolic

## Description
Cardiolipin (CL) is an important component of the inner mitochondrial membrane where it constitutes about 20% of the total lipid composition. It is essential for the optimal function of numerous enzymes that are involved in mitochondrial energy metabolism (Wikipedia). Cardiolipin biosynthesis occurs mainly in the mitochondria, but there also exists an alternative synthesis route for CDP-diacylglycerol that takes place in the endoplasmic reticulum. This second route may supplement this pathway. All membrane-localized enzymes are coloured dark green in the image. First, dihydroxyacetone phosphate (or glycerone phosphate) from glycolysis is used by the cytosolic enzyme glycerol-3-phosphate dehydrogenase [NAD(+)] to synthesize sn-glycerol 3-phosphate. Second, the mitochondrial outer membrane enzyme glycerol-3-phosphate acyltransferase esterifies an acyl-group to the sn-1 position of sn-glycerol 3-phosphate to form 1-acyl-sn-glycerol 3-phosphate (lysophosphatidic acid or LPA). Third, the enzyme 1-acyl-sn-glycerol-3-phosphate acyltransferase converts LPA into phosphatidic acid (PA or 1,2-diacyl-sn-glycerol 3-phosphate) by esterifying an acyl-group to the sn-2 position of the glycerol backbone. PA is then transferred to the inner mitochondrial membrane to continue cardiolipin synthesis. Fourth, magnesium-dependent phosphatidate cytidylyltransferase catalyzes the conversion of PA into CDP-diacylglycerol. Fifth, CDP-diacylglycerol--glycerol-3-phosphate 3-phosphatidyltransferase synthesizes phosphatidylglycerophosphate (PGP). Sixth, phosphatidylglycerophosphatase and protein-tyrosine phosphatase dephosphorylates PGP to form phosphatidylglycerol (PG). Last, cardiolipin synthase catalyzes the synthesis of cardiolipin by transferring a phosphatidyl group from a second CDP-diacylglycerol to PG. It requires a divalent metal cation cofactor.

## Reactions among these elements
1. Dihydroxyacetone phosphate + NADH => Glycerol 3-phosphate + NAD; catalyst: Glycerol-3-phosphate dehydrogenase [NAD(+)], cytoplasmic (Gpd1)
2. Octanoyl-CoA + Glycerol 3-phosphate => Coenzyme A + LysoPA(8:0/0:0); catalyst: Glycerol-3-phosphate acyltransferase (Gpam)
3. LysoPA(8:0/0:0) + Isotetradecanoyl-CoA => Coenzyme A + PA(8:0/i-14:0); catalyst: 1-Acyl-sn-glycerol-3-phosphate acyltransferase epsilon

## Proteins
Glycerol-3-phosphate dehydrogenase [NAD(+)], cytoplasmic (Gpd1, P13707); Glycerol-3-phosphate dehydrogenase [NAD(+)], cytoplasmic (Gpd1, Q5DTS5); 1-Acyl-sn-glycerol-3-phosphate acyltransferase epsilon (Agpat5, Q9D1E8); 1-acyl-sn-glycerol-3-phosphate acyltransferase epsilon (Agpat5, Q8CGN6); Phosphatidate cytidylyltransferase 2 (Cds2, Q99L43); Phosphatidate cytidylyltransferase 2 (Cds2, Q6NSU1); CDP-diacylglycerol--glycerol-3-phosphate 3-phosphatidyltransferase, mitochondrial (Pgs1, Q8BHF7); CDP-diacylglycerol--glycerol-3-phosphate 3-phosphatidyltransferase, mitochondrial (Pgs1, Q8R4R7); Phosphatidylglycerophosphatase and protein-tyrosine phosphatase 1 (Ptpmt1, Q66GT5); Phosphatidylglycerophosphatase and protein-tyrosine phosphatase 1 (Ptpmt1, Q9D622); Glycerol-3-phosphate acyltransferase; Cardiolipin synthase

## Genes in the diagram
Gpam, Crls1

## Metabolites
CDP-DG(i-22:0/a-25:0); Coenzyme A; Cytidine monophosphate; Cytidine triphosphate; Dihydroxyacetone phosphate; Glycerol 3-phosphate; Hydrogen Ion; Isotetradecanoyl-CoA; LysoPA(8:0/0:0); NAD; NADH; Octanoyl-CoA; PA(8:0/i-14:0); PG(16:0/16:0); Phosphate; Pyrophosphate; Water

## References
PMID 3027100, PMID 3755721, PMID 3015943, PMID 1721057, PMID 16682971, PMID 16141072